Reactions with no subsystem in Lactobacillus amylovorus (part 2 of 2)
Subsystem of Lactobacillus amylovorus strain UBA624 (Tjmoutinho/Lactobacillus), a genome-scale metabolic model of Lactobacillus amylovorus. It holds 238 reactions and 170 genes.

- CTP + 1,2-didodecanoyl-sn-glycerol 3-phosphate <=> PPi + H+ + CDP-1,2-didodecanoylglycerol in the cytosol. CDP-diacylglycerol synthetase (n-C12:0) (EC 2.7.7.41), encoded by 1604__SBML_DOTCSBML_DOT__peg_._1251.
- alpha-D-Hexose 1-phosphate <=> alpha-D-Hexose 6-phosphate in the cytosol. alpha-D-Hexose 1-phosphate 1,6-phosphomutase (EC 5.4.2.2), encoded by 1604__SBML_DOTCSBML_DOT__peg_._828.
- H2O + Ala-Leu => L-Alanine + L-Leucine in the cytosol. aminopeptidase (EC 3.4.13.18), encoded by 1604__SBML_DOTCSBML_DOT__peg_._1418 or 1604__SBML_DOTCSBML_DOT__peg_._861.
- 24 CDPglycerol + Diglucosyl-1,2 diisotetradecanoylglycerol <=> 24 CMP + 24 H+ + Isotetradecanoyllipoteichoic acid (n=24), linked, unsubstituted in the cytosol. isotetradecanoyl-lipoteichoic acid synthesis (n=24), linked, unsubstituted (EC 2.7.8.12), encoded by 1604__SBML_DOTCSBML_DOT__peg_._740.
- 24 UDP-glucose + Isotetradecanoyllipoteichoic acid (n=24), linked, unsubstituted <=> 24 UDP + Isotetradecanoyllipoteichoic acid (n=24), linked, glucose substituted in the cytosol. isotetradecanoyl-lipoteichoic acid synthesis (n=24), linked, glucose substituted (EC 2.4.1.52), encoded by 1604__SBML_DOTCSBML_DOT__peg_._94.
- NAD + Secondary alcohol <=> NADH + H+ + Ketone in the cytosol. Secondary_alcohol:NAD+ oxidoreductase (EC 1.1.1.1), encoded by 1604__SBML_DOTCSBML_DOT__peg_._78 or 1604__SBML_DOTCSBML_DOT__peg_._79 or 1604__SBML_DOTCSBML_DOT__peg_._982.
- => Protein biosynthesis in the cytosol. Protein biosynthesis, encoded by (1604__SBML_DOTCSBML_DOT__peg_._1488 or 1604__SBML_DOTCSBML_DOT__peg_._533) and (1604__SBML_DOTCSBML_DOT__peg_._194 or 1604__SBML_DOTCSBML_DOT__peg_._604) and (1604__SBML_DOTCSBML_DOT__peg_._263 or 1604__SBML_DOTCSBML_DOT__peg_._951) and (1604__SBML_DOTCSBML_DOT__peg_._483 or 1604__SBML_DOTCSBML_DOT__peg_._484 or 1604__SBML_DOTCSBML_DOT__peg_._485 or 1604__SBML_DOTCSBML_DOT__peg_._486) and (1604__SBML_DOTCSBML_DOT__peg_._546 or 1604__SBML_DOTCSBML_DOT__peg_._547) and 1604__SBML_DOTCSBML_DOT__peg_._1031 and 1604__SBML_DOTCSBML_DOT__peg_._1033 and 1604__SBML_DOTCSBML_DOT__peg_._1038 and 1604__SBML_DOTCSBML_DOT__peg_._1048 and 1604__SBML_DOTCSBML_DOT__peg_._1049 and 1604__SBML_DOTCSBML_DOT__peg_._1325 and 1604__SBML_DOTCSBML_DOT__peg_._133 and 1604__SBML_DOTCSBML_DOT__peg_._134 and 1604__SBML_DOTCSBML_DOT__peg_._1364 and 1604__SBML_DOTCSBML_DOT__peg_._1369 and 1604__SBML_DOTCSBML_DOT__peg_._14 and 1604__SBML_DOTCSBML_DOT__peg_._1468 and 1604__SBML_DOTCSBML_DOT__peg_._1498 and 1604__SBML_DOTCSBML_DOT__peg_._1499 and 1604__SBML_DOTCSBML_DOT__peg_._243 and 1604__SBML_DOTCSBML_DOT__peg_._248 and 1604__SBML_DOTCSBML_DOT__peg_._31 and 1604__SBML_DOTCSBML_DOT__peg_._426 and 1604__SBML_DOTCSBML_DOT__peg_._537 and 1604__SBML_DOTCSBML_DOT__peg_._545 and 1604__SBML_DOTCSBML_DOT__peg_._566 and 1604__SBML_DOTCSBML_DOT__peg_._567 and 1604__SBML_DOTCSBML_DOT__peg_._583 and 1604__SBML_DOTCSBML_DOT__peg_._584 and 1604__SBML_DOTCSBML_DOT__peg_._590 and 1604__SBML_DOTCSBML_DOT__peg_._592 and 1604__SBML_DOTCSBML_DOT__peg_._593 and 1604__SBML_DOTCSBML_DOT__peg_._594 and 1604__SBML_DOTCSBML_DOT__peg_._598 and 1604__SBML_DOTCSBML_DOT__peg_._599 and 1604__SBML_DOTCSBML_DOT__peg_._600 and 1604__SBML_DOTCSBML_DOT__peg_._601 and 1604__SBML_DOTCSBML_DOT__peg_._602 and 1604__SBML_DOTCSBML_DOT__peg_._603 and 1604__SBML_DOTCSBML_DOT__peg_._605 and 1604__SBML_DOTCSBML_DOT__peg_._606 and 1604__SBML_DOTCSBML_DOT__peg_._607 and 1604__SBML_DOTCSBML_DOT__peg_._608 and 1604__SBML_DOTCSBML_DOT__peg_._609 and 1604__SBML_DOTCSBML_DOT__peg_._610 and 1604__SBML_DOTCSBML_DOT__peg_._611 and 1604__SBML_DOTCSBML_DOT__peg_._612 and 1604__SBML_DOTCSBML_DOT__peg_._613 and 1604__SBML_DOTCSBML_DOT__peg_._614 and 1604__SBML_DOTCSBML_DOT__peg_._615 and 1604__SBML_DOTCSBML_DOT__peg_._616 and 1604__SBML_DOTCSBML_DOT__peg_._617 and 1604__SBML_DOTCSBML_DOT__peg_._618 and 1604__SBML_DOTCSBML_DOT__peg_._620 and 1604__SBML_DOTCSBML_DOT__peg_._621 and 1604__SBML_DOTCSBML_DOT__peg_._701 and 1604__SBML_DOTCSBML_DOT__peg_._729 and 1604__SBML_DOTCSBML_DOT__peg_._730 and 1604__SBML_DOTCSBML_DOT__peg_._731 and 1604__SBML_DOTCSBML_DOT__peg_._746 and 1604__SBML_DOTCSBML_DOT__peg_._754 and 1604__SBML_DOTCSBML_DOT__peg_._837 and 1604__SBML_DOTCSBML_DOT__peg_._845 and 1604__SBML_DOTCSBML_DOT__peg_._862 and 1604__SBML_DOTCSBML_DOT__peg_._863 and 1604__SBML_DOTCSBML_DOT__peg_._892 and 1604__SBML_DOTCSBML_DOT__peg_._898 and 1604__SBML_DOTCSBML_DOT__peg_._899 and 1604__SBML_DOTCSBML_DOT__peg_._979.
- NAD + D-mannitol-1-phosphate <=> NADH + H+ + D-fructose-6-phosphate in the cytosol. D-Mannitol-1-phosphate:NAD+ 5-oxidoreductase (EC 1.1.1.17), encoded by 1604__SBML_DOTCSBML_DOT__peg_._988 or 1604__SBML_DOTCSBML_DOT__peg_._988.
- ITP + D-fructose-6-phosphate <=> H+ + IDP + D-fructose-1,6-bisphosphate in the cytosol. ITP:D-fructose-6-phosphate 1-phosphotransferase (EC 2.7.1.11), encoded by 1604__SBML_DOTCSBML_DOT__peg_._1006 or 1604__SBML_DOTCSBML_DOT__peg_._1007.
- UTP + D-fructose-6-phosphate <=> UDP + H+ + D-fructose-1,6-bisphosphate in the cytosol. UTP:D-fructose-6-phosphate 1-phosphotransferase (EC 2.7.1.11), encoded by 1604__SBML_DOTCSBML_DOT__peg_._1006 or 1604__SBML_DOTCSBML_DOT__peg_._1007.
- CTP + D-fructose-6-phosphate <=> H+ + CDP + D-fructose-1,6-bisphosphate in the cytosol. CTP:D-fructose-6-phosphate 1-phosphotransferase (EC 2.7.1.11), encoded by 1604__SBML_DOTCSBML_DOT__peg_._1006 or 1604__SBML_DOTCSBML_DOT__peg_._1007.
- D-mannose-6-phosphate <=> D-fructose-6-phosphate in the cytosol. D-mannose-6-phosphate aldose-ketose-isomerase (EC 5.3.1.8), encoded by 1604__SBML_DOTCSBML_DOT__peg_._180.
- D-glucose-6-phosphate <=> D-fructose-6-phosphate in the cytosol. D-glucose-6-phosphate aldose-ketose-isomerase (EC 5.3.1.9), encoded by 1604__SBML_DOTCSBML_DOT__peg_._174.
- CTP + 1,2-dihexadec-9-enoyl-sn-glycerol 3-phosphate <=> PPi + H+ + CDP-1,2-dihexadec-9-enoylglycerol in the cytosol. CDP-diacylglycerol synthetase (n-C16:1) (EC 2.7.7.41), encoded by 1604__SBML_DOTCSBML_DOT__peg_._1251.
- CTP + 1,2-dianteisopentadecanoyl-sn-glycerol 3-phosphate <=> PPi + H+ + CDP-1,2-dianteisopentadecanoylglycerol in the cytosol. anteisopentadecanoyl-phosphatidate cytidylyltransferase (EC 2.7.7.41), encoded by 1604__SBML_DOTCSBML_DOT__peg_._1251.
- 5 H2O + Dextrin => 6 D-Glucose in the cytosol. Maltodextrin glucosidase (dextrin), encoded by 1604__SBML_DOTCSBML_DOT__peg_._825.
- UDP-glucosamine <=> UDP-galactosamine in the cytosol. UDPglucosamine 4-epimerase (EC 5.1.3.16), encoded by 1604__SBML_DOTCSBML_DOT__peg_._3.
- H2O + Arbutin-6P <=> D-glucose-6-phosphate + Quinol in the cytosol. Arbutin 6-phosphate glucohydrolase (EC 3.2.1.86), encoded by 1604__SBML_DOTCSBML_DOT__peg_._198 or 1604__SBML_DOTCSBML_DOT__peg_._258.
- H2O + Salicin-6P => D-glucose-6-phosphate + Saligenin in the cytosol. 6-phospho-beta-glucosidase, encoded by 1604__SBML_DOTCSBML_DOT__peg_._198 or 1604__SBML_DOTCSBML_DOT__peg_._258.
- ATP + Phycite <=> ADP + D-Erythritol 4-phosphate in the cytosol. ATP:erythritol 4-phosphotransferase (EC 2.7.1.27), encoded by 1604__SBML_DOTCSBML_DOT__peg_._819 or 1604__SBML_DOTCSBML_DOT__peg_._820.
- H2O + 5-Hydroxyisourate => CO2 + H+ + (R)-Allantoin in the cytosol. rxn04132, no gene assigned.
- 24 CDPglycerol + Diglucosyl-1,2 dianteisopentadecanoylglycerol <=> 24 CMP + 24 H+ + Anteisopentadecanoyllipoteichoic acid (n=24), linked, unsubstituted in the cytosol. anteisopentadecanoyl-lipoteichoic acid synthesis (n=24), linked, unsubstituted (EC 2.7.8.12), encoded by 1604__SBML_DOTCSBML_DOT__peg_._740.
- 24 UDP-glucose + Anteisopentadecanoyllipoteichoic acid (n=24), linked, unsubstituted <=> 24 UDP + Anteisopentadecanoyllipoteichoic acid (n=24), linked, glucose substituted in the cytosol. anteisopentadecanoyl-lipoteichoic acid synthesis (n=24), linked, glucose substituted (EC 2.4.1.52), encoded by 1604__SBML_DOTCSBML_DOT__peg_._94.
- ATP + Protein histidine <=> ADP + H+ + Protein N-pros-phosphohistidine in the cytosol. ATP:protein-L-histidine N(pi)-phosphotransferase (EC 2.7.13.1), encoded by 1604__SBML_DOTCSBML_DOT__peg_._183 or 1604__SBML_DOTCSBML_DOT__peg_._2 or 1604__SBML_DOTCSBML_DOT__peg_._824 or 1604__SBML_DOTCSBML_DOT__peg_._989.
- CTP + 1,2-dioctadec-11-enoyl-sn-glycerol 3-phosphate <=> PPi + H+ + CDP-1,2-dioctadec-11-enoylglycerol in the cytosol. CDP-diacylglycerol synthetase (n-C18:1) (EC 2.7.7.41), encoded by 1604__SBML_DOTCSBML_DOT__peg_._1251.
- CMP-N-acetylneuraminate + GM2 <=> CMP + H+ + GD2 in the cytosol. rxn06750 (EC 2.4.99.8), encoded by 1604__SBML_DOTCSBML_DOT__peg_._853.
- CTP + 1,2-dihexadecanoyl-sn-glycerol 3-phosphate <=> PPi + H+ + CDP-1,2-dihexadecanoylglycerol in the cytosol. CDP-diacylglycerol synthetase (n-C16:0) (EC 2.7.7.41), encoded by 1604__SBML_DOTCSBML_DOT__peg_._1251.
- Protein serine <=> [Protein]-D-serine in the cytosol. [Protein]-L-serine epimerase (EC 5.1.1.16), encoded by 1604__SBML_DOTCSBML_DOT__peg_._42.
- ADP + ribose-5-phosphate <=> Phosphate + ADPribose in the cytosol. ADP:D-ribose-5-phosphate adenylyltransferase (EC 2.7.7.35), encoded by 1604__SBML_DOTCSBML_DOT__peg_._92.
- 24 CDPglycerol + Diglucosyl-1,2 diisopentadecanoylglycerol <=> 24 CMP + 24 H+ + Isopentadecanoyllipoteichoic acid (n=24), linked, unsubstituted in the cytosol. isopentadecanoyl-lipoteichoic acid synthesis (n=24), linked, unsubstituted (EC 2.7.8.12), encoded by 1604__SBML_DOTCSBML_DOT__peg_._740.
- 24 UDP-glucose + Isopentadecanoyllipoteichoic acid (n=24), linked, unsubstituted <=> 24 UDP + Isopentadecanoyllipoteichoic acid (n=24), linked, glucose substituted in the cytosol. isopentadecanoyl-lipoteichoic acid synthesis (n=24), linked, glucose substituted (EC 2.4.1.52), encoded by 1604__SBML_DOTCSBML_DOT__peg_._94.
- CMP-N-acetylneuraminate + alpha-N-Acetylneuraminyl-2,3-beta-D-galactosyl-R <=> CMP + H+ + alpha-N-Acetylneuraminyl-2,8-alpha-N-acetylneuraminyl-2,3-beta-D- galactosyl-R in the cytosol. CMP-N-acetylneuraminate:alpha-N-acetylneuraminyl-2,3-beta-D-galactoside alpha-2,8-N-acetylneuraminyltransferase (EC 2.4.99.8), encoded by 1604__SBML_DOTCSBML_DOT__peg_._853.
- 3-Lysolecithin <=> 2-Lysolecithin in the cytosol. Lysolecithin 2,3-acylmutase (EC 5.4.1.1), encoded by 1604__SBML_DOTCSBML_DOT__peg_._1400 or 1604__SBML_DOTCSBML_DOT__peg_._211.
- CTP + 1,2-diisopentadecanoyl-sn-glycerol 3-phosphate <=> PPi + H+ + CDP-1,2-diisopentadecanoylglycerol in the cytosol. isopentadecanoyl-phosphatidate cytidylyltransferase (EC 2.7.7.41), encoded by 1604__SBML_DOTCSBML_DOT__peg_._1251.
- NAD + Dihydrolipoamide <=> NADH + H+ + Lipoamide in the cytosol. Dihydrolipoamide:NAD+ oxidoreductase (EC 1.8.1.4), encoded by 1604__SBML_DOTCSBML_DOT__peg_._164.
- H2O + cellobiose 6-phoshate => D-Glucose + D-glucose-6-phosphate in the cytosol. 6-phospho-beta-D-glucosyl-(1->4)-D-glucose 6-phosphoglucohydrolase (EC 3.2.1.86), encoded by (1604__SBML_DOTCSBML_DOT__peg_._198 or 1604__SBML_DOTCSBML_DOT__peg_._258) or (1604__SBML_DOTCSBML_DOT__peg_._198 or 1604__SBML_DOTCSBML_DOT__peg_._258).
- 24 CDPglycerol + Diglucosyl-1,2 dimyristoylglycerol <=> 24 CMP + 24 H+ + Myristoyllipoteichoic acid (n=24), linked, unsubstituted in the cytosol. myristoyl-lipoteichoic acid synthesis (n=24), linked, unsubstituted (EC 2.7.8.12), encoded by 1604__SBML_DOTCSBML_DOT__peg_._740.
- 24 UDP-glucose + Myristoyllipoteichoic acid (n=24), linked, unsubstituted <=> 24 UDP + Myristoyllipoteichoic acid (n=24), linked, glucose substituted in the cytosol. myristoyl-lipoteichoic acid synthesis (n=24), linked, glucose substituted (EC 2.4.1.52), encoded by 1604__SBML_DOTCSBML_DOT__peg_._94.
- ATP + NH3 + Undecaprenyl-diphospho-N-acetylmuramoyl--N-acetylglucosamine-L-ala-D-glu-meso-2-6-diaminopimeloyl-D-ala-D-ala => ADP + Phosphate + H+ + Undecaprenyl-diphospho-N-acetylmuramoyl-(N-acetylglucosamine)-L-alanyl-D-glutaminyl-meso-2,6-diaminopimeloyl-D-alanyl-D-alanine in the cytosol. Undecaprenyl-diphospho-N-acetylmuramoyl-(N-acetylglucosamine)- (EC 6.3.1.2), encoded by 1604__SBML_DOTCSBML_DOT__peg_._1480.
- 45 CDPglycerol + N-Acetyl-beta-D-mannosaminyl-1,4-N-acetyl-D- glucosaminyldiphosphoundecaprenol <=> 45 CMP + 45 H+ + Prenol-45n teichoic acid in the cytosol. CDP-glycerol:poly(glycerophosphate) glycerophosphotransferase (EC 2.7.8.12), encoded by 1604__SBML_DOTCSBML_DOT__peg_._740 and 1604__SBML_DOTCSBML_DOT__peg_._740.
- 45 UDP-glucose + Prenol-45n teichoic acid <=> 45 UDP + Prenol-45n teichoic acid-glucose substituted in the cytosol. Poly(glycerol-phosphate) alpha-glucosyltransferase (EC 2.4.1.52), encoded by 1604__SBML_DOTCSBML_DOT__peg_._94.
- 45 ATP + 45 D-Alanine + Prenol-45n teichoic acid => 45 PPi + 45 AMP + 90 H+ + Prenol-45n teichoic acid-alanine substituted in the cytosol. D-alanine-poly(phosphoribitol) ligase (EC 6.1.1.13), encoded by (1604__SBML_DOTCSBML_DOT__peg_._293 or 1604__SBML_DOTCSBML_DOT__peg_._294 or 1604__SBML_DOTCSBML_DOT__peg_._295) and 1604__SBML_DOTCSBML_DOT__peg_._296.
- AMP + Triphosphate <=> ADP + PPi in the cytosol. adenylate kinase (Inorganic triphosphate), encoded by 1604__SBML_DOTCSBML_DOT__peg_._596.
- H2O + 5-Hydroxyisourate => CO2 + H+ + Allantoin in the cytosol. rxn04133, no gene assigned.
- 24 CDPglycerol + Diglucosyl-1,2 dipalmitoylglycerol <=> 24 CMP + 24 H+ + Palmitoyllipoteichoic acid (n=24), linked, unsubstituted in the cytosol. palmitoyl-lipoteichoic acid synthesis (n=24), linked, unsubstituted (EC 2.7.8.12), encoded by 1604__SBML_DOTCSBML_DOT__peg_._740.
- 24 UDP-glucose + Palmitoyllipoteichoic acid (n=24), linked, unsubstituted <=> 24 UDP + Palmitoyllipoteichoic acid (n=24), linked, glucose substituted in the cytosol. palmitoyl-lipoteichoic acid synthesis (n=24), linked, glucose substituted (EC 2.4.1.52), encoded by 1604__SBML_DOTCSBML_DOT__peg_._94.
- H2O2 + trdrd => 2 H2O + trdox in the cytosol. hydrogen peroxide reductase (thioredoxin) (EC 1.11.1.-), encoded by Thioredoxin.
- CMP-N-acetylneuraminate + GM1 <=> CMP + H+ + GD1b in the cytosol. rxn06759 (EC 2.4.99.8), encoded by 1604__SBML_DOTCSBML_DOT__peg_._853.
- CTP + 1,2-ditetradecanoyl-sn-glycerol 3-phosphate <=> PPi + H+ + CDP-1,2-ditetradecanoylglycerol in the cytosol. CDP-diacylglycerol synthetase (n-C14:0) (EC 2.7.7.41), encoded by 1604__SBML_DOTCSBML_DOT__peg_._1251.
- 2-Dehydropantoate <=> Formaldehyde + 3-Methyl-2-oxobutanoate in the cytosol. 2-dehydropantoate formaldehyde-lyase (3-methyl-2-oxobutanoate-forming) (EC 2.1.2.11, 4.1.2.12), encoded by 1604__SBML_DOTCSBML_DOT__peg_._933.
- NAD + Formaldehyde + Mycothiol <=> NADH + H+ + S-Formylmycothiol in the cytosol. formaldehyde:NAD+ oxidoreductase (mycothiol-formylating) (EC 1.2.1.-, 1.2.1.66), encoded by 1604__SBML_DOTCSBML_DOT__peg_._150.
- O2 + 2 2-Octaprenylphenol => 2 2-Octaprenyl-6-hydroxyphenol in the cytosol. 2-octaprenylphenol hydroxylase, no gene assigned.
- Isopentenyldiphosphate + all-trans-Hexaprenyl diphosphate => PPi + H+ + all-trans-Heptaprenyl diphosphate in the cytosol. trans-hexaprenyltranstransferase (EC 2.5.1.-, 2.5.1.30), no gene assigned.
- Isopentenyldiphosphate + all-trans-Heptaprenyl diphosphate => PPi + H+ + Farnesylfarnesylgeraniol in the cytosol. rxn12008 (EC 2.5.1.-), no gene assigned.
- H2O + NAD + Squalene 2,3-oxide => NADH + O2 + H+ + Supraene in the cytosol. Squalene epoxidase, endoplasmic reticular (NAD), no gene assigned.
- H2O + 30 UDP-glucose + 30 UDP-N-acetyl-D-galactosamine => 30 UDP + 30 H+ + 30 UMP + tcam in the cytosol. TECA4S, no gene assigned.
- O2 + 2-Octaprenyl-6-methoxyphenol => H2O + 2-Octaprenyl-6-methoxy-1,4-benzoquinone in the cytosol. 2-octaprenyl-6-methoxyphenol hydroxylase, no gene assigned.
- H+ + ocdca + Glycerophosphoglycerol => H2O + 1-Acyl-sn-glycero-3-phosphoglycerol octadecanoyl in the cytosol. Lysophospholipase L1 (2-acylglycerophosphoglycerol, n-C18:0) (periplasm) (EC 3.1.1.5), no gene assigned.
- H+ + ocdca + 1-Acyl-sn-glycero-3-phosphoglycerol octadecanoyl => H2O + Phosphatidylglycerol dioctadecanoyl in the cytosol. Phospholipase A2 (phosphatidylglycerol, n-C18:0) (periplasm) (EC 3.1.1.4), no gene assigned.
- 2 Phosphatidylglycerol dioctadecanoyl => Glycerol + Stearoylcardiolipin (B. subtilis) in the cytosol. stearoyl-cardiolipin synthase, no gene assigned.
- 6 H2O + 14 NADP + 8 CoA + 7 CO2 + Palmitate => 14 NADPH + Acetyl-CoA + 20 H+ + 7 Malonyl-CoA in the cytosol. b-ketoacyl synthetase (palmitate, n-C16:0), no gene assigned.
- NAD + H+ + 2 Cob(I)yrinate diamide => NADH + 2 Cob(II)yrinate diamide in the cytosol. cob(II)yrinic acid a,c-diamide reductase, no gene assigned.
- ADPglucose + glycogen(n-1) <=> ADP + Glycogen in the cytosol. glycogen synthase (ADPGlc) (EC 2.4.1.21), encoded by 1604__SBML_DOTCSBML_DOT__peg_._1397.
- Phosphate + Glycogen <=> Glucose-1-phosphate + glycogen(n-1) in the cytosol. 1,4-alpha-glucan-branching enzyme, encoded by 1604__SBML_DOTCSBML_DOT__peg_._1398.
- L-Lactate + Menaquinone 8 => Pyruvate + Menaquinol 8 in the cytosol. L-Lactate dehydrogenase (menaquinone) (EC 1.1.2.3), encoded by 1604__SBML_DOTCSBML_DOT__peg_._1496 or 1604__SBML_DOTCSBML_DOT__peg_._37 or 1604__SBML_DOTCSBML_DOT__peg_._474.
- Isovaleryl-CoA + ACP => CoA + H+ + isovaleryl-ACP in the cytosol. 3-methylbutanoyl-CoA:[acyl-carrier-protein] transferase (EC 2.3.1.0), no gene assigned.
- Malonyl-acyl-carrierprotein- + isovaleryl-ACP => CO2 + ACP + 5-methyl-3-oxo-hexanoyl-ACP in the cytosol. 3-methylbutanoyl-ACP:malonyl-[acyl-carrier-protein] C-acyltransferase (decarboxylating) (EC 2.3.1.0), no gene assigned.
- 8 H2O + 16 NADP + 7 CO2 + 7 ACP + Octadecanoyl-ACP => 16 NADPH + 15 H+ + Acetoacetyl-ACP + 7 Malonyl-acyl-carrierprotein- in the cytosol. Fatty acid biosynthesis (n-C18:0), no gene assigned.
- Malonyl-acyl-carrierprotein- + 11-methyl-dodecanoyl-ACP => CO2 + ACP + 13-methyl-3-oxo-tetra-decanoyl-ACP in the cytosol. 11-methyl-dodecanoyl-ACP:malonyl-[acyl-carrier-protein] C-acyltransferase (decarboxylating) (EC 2.3.1.0), no gene assigned.
- 2-Methylbutyryl-CoA + ACP => CoA + H+ + 2-methylbutyryl-ACP in the cytosol. 2-methylbutanoyl-CoA:[acyl-carrier-protein] transferase (EC 2.3.1.0), no gene assigned.
- Malonyl-acyl-carrierprotein- + 2-methylbutyryl-ACP => CO2 + ACP + 4-methyl-3-oxo-hexanoyl-ACP in the cytosol. 4-methyl-3-oxo-hexanoyl-ACP:malonyl-[acyl-carrier-protein] C-acyltransferase (decarboxylating) (EC 2.3.1.0), no gene assigned.
- NADPH + H+ + 4-methyl-3-oxo-hexanoyl-ACP => NADP + 4-methyl-3-hydroxy-hexanoyl-ACP in the cytosol. 4-methyl-3-oxo-hexanoyl-ACP:NADP+ oxidoreductase (EC 1.1.1.0), no gene assigned.
- 4-methyl-3-hydroxy-hexanoyl-ACP => H2O + 4-methyl-trans-hex-2-enoyl-ACP in the cytosol. 4-methyl-3-hydroxy-hexanoyl-ACP hydro-lyase (EC 4.2.1.0), no gene assigned.
- NADPH + H+ + 4-methyl-trans-hex-2-enoyl-ACP => NADP + 4-methyl-hexanoyl-ACP in the cytosol. 4-methyl-trans-hex-2-enoyl-ACP:NADP+ oxidoreductase (A-specific) (EC 1.3.1.0), no gene assigned.
- Malonyl-acyl-carrierprotein- + 4-methyl-hexanoyl-ACP => CO2 + ACP + 6-methyl-3-oxo-octanoyl-ACP in the cytosol. 4-methyl-hexanoyl-ACP:malonyl-[acyl-carrier-protein] C-acyltransferase (decarboxylating) (EC 2.3.1.0), no gene assigned.
- NADPH + H+ + 6-methyl-3-oxo-octanoyl-ACP => NADP + 6-methyl-3-hydroxy-octanoyl-ACP in the cytosol. 6-methyl-3-oxo-octanoyl-ACP:NADP+ oxidoreductase (EC 1.1.1.0), no gene assigned.
- 6-methyl-3-hydroxy-octanoyl-ACP => H2O + 6-methyl-trans-oct-2-enoyl-ACP in the cytosol. 6-methyl-3-hydroxy-octanoyl-ACP hydro-lyase (EC 4.2.1.0), no gene assigned.
- NADPH + H+ + 6-methyl-trans-oct-2-enoyl-ACP => NADP + 6-methyl-octanoyl-ACP in the cytosol. 6-methyl-trans-oct-2-enoyl-ACP:NADP+ oxidoreductase (A-specific) (EC 1.3.1.0), no gene assigned.
- Malonyl-acyl-carrierprotein- + 6-methyl-octanoyl-ACP => CO2 + ACP + 8-methyl-3-oxo-decanoyl-ACP in the cytosol. 6-methyl-octanoyl-ACP:malonyl-[acyl-carrier-protein] C-acyltransferase (decarboxylating) (EC 2.3.1.0), no gene assigned.
- NADPH + H+ + 8-methyl-3-oxo-decanoyl-ACP => NADP + 8-methyl-3-hydroxy-decanoyl-ACP in the cytosol. 8-methyl-3-oxo-decanoyl-ACP:NADP+ oxidoreductase (EC 1.1.1.0), no gene assigned.
- 8-methyl-3-hydroxy-decanoyl-ACP => H2O + 8-methyl-trans-dec-2-enoyl-ACP in the cytosol. 8-methyl-3-hydroxy-decanoyl-ACP hydro-lyase (EC 4.2.1.0), no gene assigned.
- NADPH + H+ + 8-methyl-trans-dec-2-enoyl-ACP => NADP + 8-methyl-decanoyl-ACP in the cytosol. 8-methyl-trans-dec-2-enoyl-ACP:NADP+ oxidoreductase (A-specific) (EC 1.3.1.0), no gene assigned.
- Malonyl-acyl-carrierprotein- + 8-methyl-decanoyl-ACP => CO2 + ACP + 10-methyl-3-oxo-dodecanoyl-ACP in the cytosol. 8-methyl-decanoyl-ACP:malonyl-[acyl-carrier-protein] C-acyltransferase (decarboxylating) (EC 2.3.1.0), no gene assigned.
- NADPH + H+ + 10-methyl-3-oxo-dodecanoyl-ACP => NADP + 10-methyl-3-hydroxy-dodecanoyl-ACP in the cytosol. 10-methyl-3-oxo-dodecanoyl-ACP:NADP+ oxidoreductase (EC 1.1.1.0), no gene assigned.
- 10-methyl-3-hydroxy-dodecanoyl-ACP => H2O + 10-methyl-trans-dodec-2-enoyl-ACP in the cytosol. 10-methyl-3-hydroxy-dodecanoyl-ACP hydro-lyase (EC 4.2.1.0), no gene assigned.
- NADPH + H+ + 10-methyl-trans-dodec-2-enoyl-ACP => NADP + 10-methyl-dodecanoyl-ACP in the cytosol. 10-methyl-trans-dodec-2-enoyl-ACP:NADP+ oxidoreductase (A-specific) (EC 1.3.1.0), no gene assigned.
- Malonyl-acyl-carrierprotein- + 10-methyl-dodecanoyl-ACP => CO2 + ACP + 12-methyl-3-oxo-tetra-decanoyl-ACP in the cytosol. 10-methyl-dodecanoyl-ACP:malonyl-[acyl-carrier-protein] C-acyltransferase (decarboxylating) (EC 2.3.1.0), no gene assigned.
- NADPH + H+ + 12-methyl-3-oxo-tetra-decanoyl-ACP => NADP + 12-methyl-3-hydroxy-tetra-decanoyl-ACP in the cytosol. 12-methyl-3-oxo-tetra-decanoyl-ACP:NADP+ oxidoreductase (EC 1.1.1.0), no gene assigned.
- 12-methyl-3-hydroxy-tetra-decanoyl-ACP => H2O + 12-methyl-trans-tetra-dec-2-enoyl-ACP in the cytosol. 12-methyl-3-hydroxy-tetra-decanoyl-ACP hydro-lyase (EC 4.2.1.0), no gene assigned.
- NADPH + H+ + 12-methyl-trans-tetra-dec-2-enoyl-ACP => NADP + 12-methyl-tetra-decanoyl-ACP in the cytosol. 12-methyl-trans-tetra-dec-2-enoyl-ACP:NADP+ oxidoreductase (A-specific) (EC 1.3.1.0), no gene assigned.
- Malonyl-acyl-carrierprotein- + 12-methyl-tetra-decanoyl-ACP => CO2 + ACP + 14-methyl-3-oxo-hexa-decanoyl-ACP in the cytosol. 12-methyl-tetra-decanoyl-ACP:malonyl-[acyl-carrier-protein] C-acyltransferase (decarboxylating) (EC 2.3.1.0), no gene assigned.
- NADPH + H+ + 14-methyl-3-oxo-hexa-decanoyl-ACP => NADP + 14-methyl-3-hydroxy-hexa-decanoyl-ACP in the cytosol. 14-methyl-3-oxo-hexa-decanoyl-ACP:NADP+ oxidoreductase (EC 1.1.1.0), no gene assigned.
- 14-methyl-3-hydroxy-hexa-decanoyl-ACP => H2O + 14-methyl-trans-hexa-dec-2-enoyl-ACP in the cytosol. 14-methyl-3-hydroxy-hexa-decanoyl-ACP hydro-lyase (EC 4.2.1.0), no gene assigned.
- NADPH + H+ + 14-methyl-trans-hexa-dec-2-enoyl-ACP => NADP + 14-methyl-hexa-decanoyl-ACP in the cytosol. 14-methyl-trans-hexa-dec-2-enoyl-ACP:NADP+ oxidoreductase (A-specific) (EC 1.3.1.0), no gene assigned.
- CoA + 2 H+ + 14-methyl-hexa-decanoyl-ACP => fa12coa + ACP in the cytosol. 14-methyl-hexa-decanoyl-ACP:[acyl-carrier-protein] transferase (EC 2.3.1.0), no gene assigned.
- NADPH + H+ + 13-methyl-3-oxo-tetra-decanoyl-ACP => NADP + 13-methyl-3-hydroxy-tetra-decanoyl-ACP in the cytosol. 13-methyl-3-oxo-tetra-decanoyl-ACP:NADP+ oxidoreductase (EC 1.1.1.0), no gene assigned.
- 13-methyl-3-hydroxy-tetra-decanoyl-ACP => H2O + 13-methyl-trans-tetra-dec-2-enoyl-ACP in the cytosol. 13-methyl-3-hydroxy-tetra-decanoyl-ACP hydro-lyase (EC 4.2.1.0), no gene assigned.
- NADPH + H+ + 13-methyl-trans-tetra-dec-2-enoyl-ACP => NADP + 13-methyl-tetra-decanoyl-ACP in the cytosol. 13-methyl-trans-tetra-dec-2-enoyl-ACP:NADP+ oxidoreductase (A-specific) (EC 1.3.1.0), no gene assigned.
- Malonyl-acyl-carrierprotein- + 13-methyl-tetra-decanoyl-ACP => CO2 + ACP + 15-methyl-3-oxo-hexa-decanoyl-ACP in the cytosol. 13-methyl-tetra-decanoyl-ACP:malonyl-[acyl-carrier-protein] C-acyltransferase (decarboxylating) (EC 2.3.1.0), no gene assigned.
- NADPH + H+ + 15-methyl-3-oxo-hexa-decanoyl-ACP => NADP + 15-methyl-3-hydroxy-hexa-decanoyl-ACP in the cytosol. 15-methyl-3-oxo-hexa-decanoyl-ACP:NADP+ oxidoreductase (EC 1.1.1.0), no gene assigned.
- 15-methyl-3-hydroxy-hexa-decanoyl-ACP => H2O + 15-methyl-trans-hexa-dec-2-enoyl-ACP in the cytosol. 15-methyl-3-hydroxy-hexa-decanoyl-ACP hydro-lyase (EC 4.2.1.0), no gene assigned.
- NADH + H+ + 15-methyl-trans-hexa-dec-2-enoyl-ACP => NAD + 15-methyl-hexa-decanoyl-ACP in the cytosol. 15-methyl-trans-hexa-dec-2-enoyl-ACP:NAD+ oxidoreductase (A-specific) (EC 1.3.1.0), no gene assigned.
- CoA + 2 H+ + 15-methyl-hexa-decanoyl-ACP => fa11coa + ACP in the cytosol. 15-methyl-hexa-decanoyl-ACP:[acyl-carrier-protein] transferase (EC 2.3.1.0), no gene assigned.
- Malonyl-acyl-carrierprotein- + 9-methyl-decanoyl-ACP => CO2 + ACP + 11-methyl-3-oxo-dodecanoyl-ACP in the cytosol. 9-methyl-decanoyl-ACP:malonyl-[acyl-carrier-protein] C-acyltransferase (decarboxylating) (EC 2.3.1.0), no gene assigned.
- NADPH + H+ + 11-methyl-3-oxo-dodecanoyl-ACP => NADP + 11-methyl-3-hydroxy-dodecanoyl-ACP in the cytosol. 11-methyl-3-oxo-dodecanoyl-ACP:NADP+ oxidoreductase (EC 1.1.1.0), no gene assigned.
- 11-methyl-3-hydroxy-dodecanoyl-ACP => H2O + 11-methyl-trans-dodec-2-enoyl-ACP in the cytosol. 11-methyl-3-hydroxy-dodecanoyl-ACP hydro-lyase (EC 4.2.1.0), no gene assigned.
- NADPH + H+ + 11-methyl-trans-dodec-2-enoyl-ACP => NADP + 11-methyl-dodecanoyl-ACP in the cytosol. 11-methyl-trans-dodec-2-enoyl-ACP:NADP+ oxidoreductase (A-specific) (EC 1.3.1.0), no gene assigned.
- Malonyl-acyl-carrierprotein- + 7-methyl-octanoyl-ACP => CO2 + ACP + 9-methyl-3-oxo-decanoyl-ACP in the cytosol. 7-methyl-octanoyl-ACP:malonyl-[acyl-carrier-protein] C-acyltransferase (decarboxylating) (EC 2.3.1.0), no gene assigned.
- NADPH + H+ + 9-methyl-3-oxo-decanoyl-ACP => NADP + 9-methyl-3-hydroxy-decanoyl-ACP in the cytosol. 9-methyl-3-oxo-decanoyl-ACP:NADP+ oxidoreductase (EC 1.1.1.0), no gene assigned.
- 9-methyl-3-hydroxy-decanoyl-ACP => H2O + 9-methyl-trans-dec-2-enoyl-ACP in the cytosol. 9-methyl-3-hydroxy-decanoyl-ACP hydro-lyase (EC 4.2.1.0), no gene assigned.
- NADPH + H+ + 9-methyl-trans-dec-2-enoyl-ACP => NADP + 9-methyl-decanoyl-ACP in the cytosol. 9-methyl-trans-dec-2-enoyl-ACP:NADP+ oxidoreductase (A-specific) (EC 1.3.1.0), no gene assigned.
- Malonyl-acyl-carrierprotein- + 5-methyl-hexanoyl-ACP => CO2 + ACP + 7-methyl-3-oxo-octanoyl-ACP in the cytosol. 5-methyl-hexanoyl-ACP:malonyl-[acyl-carrier-protein] C-acyltransferase (decarboxylating) (EC 2.3.1.0), no gene assigned.
- NADPH + H+ + 7-methyl-3-oxo-octanoyl-ACP => NADP + 7-methyl-3-hydroxy-octanoyl-ACP in the cytosol. 7-methyl-3-oxo-octanoyl-ACP:NADP+ oxidoreductase (EC 1.1.1.0), no gene assigned.
- 7-methyl-3-hydroxy-octanoyl-ACP => H2O + 7-methyl-trans-oct-2-enoyl-ACP in the cytosol. 7-methyl-3-hydroxy-octanoyl-ACP hydro-lyase (EC 4.2.1.0), no gene assigned.
- NADPH + H+ + 7-methyl-trans-oct-2-enoyl-ACP => NADP + 7-methyl-octanoyl-ACP in the cytosol. 7-methyl-trans-oct-2-enoyl-ACP:NADP+ oxidoreductase (A-specific) (EC 1.3.1.0), no gene assigned.
- NADPH + H+ + 5-methyl-3-oxo-hexanoyl-ACP => NADP + 5-methyl-3-hydroxy-hexanoyl-ACP in the cytosol. 5-methyl-3-oxo-hexanoyl-ACP:NADP+ oxidoreductase (EC 1.1.1.0), no gene assigned.
- 5-methyl-3-hydroxy-hexanoyl-ACP => H2O + 5-methyl-trans-hex-2-enoyl-ACP in the cytosol. 5-methyl-3-hydroxy-hexanoyl-ACP hydro-lyase (EC 4.2.1.0), no gene assigned.
- NADPH + H+ + 5-methyl-trans-hex-2-enoyl-ACP => NADP + 5-methyl-hexanoyl-ACP in the cytosol. 5-methyl-trans-hex-2-enoyl-ACP:NADP+ oxidoreductase (A-specific) (EC 1.3.1.0), no gene assigned.
- S-Adenosyl-homocysteine + H+ + Acetaldehyde + Cobalt-precorrin 6 => H2O + S-Adenosyl-L-methionine + Cobalt-precorrin 5 in the cytosol. precorrin-5 C1-methyltransferase (EC 2.1.1.-), no gene assigned.
- S-Adenosyl-L-methionine + 2-Demethylmenaquinone 8 => S-Adenosyl-homocysteine + H+ + Menaquinone 8 in the cytosol. S-adenosylmethione:2-demethylmenaquinone methyltransferase, no gene assigned.
- CO2 + 2 S-Adenosyl-homocysteine + H+ + Cobalt-precorrin 8 => 2 S-Adenosyl-L-methionine + Cobalt-precorrin 6B in the cytosol. precorrin-6Y C5,15-methyltransferase (decarboxylating) (EC 2.1.1.132), no gene assigned.
- S-Adenosyl-homocysteine + Cobalt-precorrin 3 => S-Adenosyl-L-methionine + 2 H+ + Cobalt-precorrin 2 in the cytosol. Cobalt-precorrin-2 C(20)-methyltransferase (EC 2.1.1.151), no gene assigned.
- S-Adenosyl-homocysteine + H+ + Menaquinone 7 => S-Adenosyl-L-methionine + 2dmmq7 in the cytosol. S-adenosylmethione:2-demthylmenaquinone methyltransferase (menaquinone 7), no gene assigned.
- NADH + CO2 + PPi + H+ + 2dmmq7 => NAD + 1-4-Dihydroxy-2-naphthoate + all-trans-Heptaprenyl diphosphate in the cytosol. 1,4-dihydroxy-2-naphthoate octaprenyltransferase, no gene assigned.